guanosine ribonucleotides de novo biosynthesis in an organism or community that the file does not name
Subsystem of DL (cumbof/muODE), a genome-scale metabolic model of an organism or community that the file does not name. It holds 19 reactions and 4 genes.

1. ATP:2'-deoxy-5-hydroxymethylcytidine-5'-diphosphate phosphotransferase (rxn00107_c0), EC 2.7.4.6
   ATP + 2'-Deoxy-5-hydroxymethylcytidine-5'-diphosphate <-> ADP + 2'-Deoxy-5-hydroxymethylcytidine-5'-triphosphate  (cytosol)
   Genes: CP102280_1_461

2. ATP:UDP phosphotransferase (rxn00117_c0), EC 2.7.4.6
   ATP + UDP <-> ADP + UTP  (cytosol)
   Genes: CP102280_1_461

3. ATP:GDP phosphotransferase (rxn00237_c0), EC 2.7.4.6
   ATP + GDP <-> ADP + GTP  (cytosol)
   Genes: CP102280_1_461

4. ATP:nucleoside-diphosphate phosphotransferase (rxn00238_c0), EC 2.7.4.6
   ATP + NDP <-> ADP + NTP  (cytosol)
   Genes: CP102280_1_461

5. ATP:CDP phosphotransferase (rxn00409_c0), EC 2.7.4.6
   ATP + CDP <-> ADP + CTP  (cytosol)
   Genes: CP102280_1_461

6. ATP:IDP phosphotransferase (rxn00515_c0), EC 2.7.4.6
   ATP + IDP <-> ADP + ITP  (cytosol)
   Genes: CP102280_1_461

7. IMP:NAD+ oxidoreductase (rxn00834_c0), EC 1.1.1.205
   H2O + NAD + IMP <-> H+ + NADH + XMP  (cytosol)
   Genes: CP102280_1_960

8. Xanthosine-5'-phosphate:ammonia ligase (AMP-forming) (rxn00916_c0), EC 6.3.5.2
   ATP + NH3 + XMP -> PPi + 3 H+ + AMP + GMP  (cytosol)
   Genes: CP102280_1_255

9. ATP:GMP phosphotransferase (rxn00239_c0), EC 2.7.4.8
   H+ + ATP + GMP <-> ADP + GDP  (cytosol)
   Genes: CP102280_1_1238

10. Xanthosine-5'-phosphate:L-glutamine amido-ligase (AMP-forming) (rxn00917_c0), EC 6.3.5.2
   H2O + ATP + L-Glutamine + XMP -> PPi + 3 H+ + AMP + L-Glutamate + GMP  (cytosol)
   Genes: CP102280_1_255

11. ATP:dADP phosphotransferase (rxn00839_c0), EC 2.7.4.6
   ATP + dADP <-> ADP + dATP  (cytosol)
   Genes: CP102280_1_461

12. ATP:(d)GMP phosphotransferase (rxn01509_c0), EC 2.7.4.8
   H+ + ATP + dGMP <-> ADP + dGDP  (cytosol)

13. ATP:dGDP phosphotransferase (rxn01353_c0), EC 2.7.4.6
   ATP + dGDP <-> ADP + dGTP  (cytosol)
   Genes: CP102280_1_461

14. ATP:dTDP phosphotransferase (rxn01512_c0), EC 2.7.4.6
   ATP + dTDP <-> ADP + TTP  (cytosol)
   Genes: CP102280_1_461

15. ATP:dCDP phosphotransferase (rxn01673_c0), EC 2.7.4.6
   ATP + dCDP <-> ADP + dCTP  (cytosol)
   Genes: CP102280_1_461

16. ATP:dUDP phosphotransferase (rxn01678_c0), EC 2.7.4.6
   ATP + dUDP <-> ADP + dUTP  (cytosol)
   Genes: CP102280_1_461

17. ATP:dIDP phosphotransferase (rxn02517_c0), EC 2.7.4.6
   ATP + dIDP <-> ADP + dITP  (cytosol)
   Genes: CP102280_1_461

18. 6-thioinosine 5'-monophosphate:NAD+ oxidoreductase (rxn11768_c0), EC 1.1.1.205
   H2O + NAD + 6-Thioinosine 5'-monophosphate <-> H+ + NADH + 6-Thioxanthine 5'-monophosphate  (cytosol)
   Genes: CP102280_1_960

19. 6-thioxanthine 5'-monophosphate:L-glutamine amido-ligase (AMP-forming) (rxn11772_c0), EC 6.3.5.2
   H2O + ATP + L-Glutamine + 6-Thioxanthine 5'-monophosphate -> PPi + 3 H+ + AMP + L-Glutamate + 6-Thioguanosine monophosphate  (cytosol)
   Genes: CP102280_1_255

Genes: CP102280_1_461, CP102280_1_1238, CP102280_1_960, CP102280_1_255